De Novo Triacylglycerol Biosynthesis TG(i-20:0/12:0/13:0) (SMP0111010, PW112053)

Organism: Bos taurus
Category: Metabolic
Propagated by homology from PW040772

Steps
1. NADH + Dihydroxyacetone phosphate + Hydrogen Ion => NAD + Glycerol 3-phosphate; enzyme: Glycerol-3-phosphate dehydrogenase [NAD(+)], cytoplasmic (GPD1)
2. Isoeicosanoyl-CoA + Glycerol 3-phosphate => Coenzyme A + LPA(i-20:0/0:0); enzyme: Dihydroxyacetone phosphate acyltransferase (GNPAT)
3. Transport: LPA(i-20:0/0:0) [Mitochondrial Outer Membrane] => LPA(i-20:0/0:0) [Endoplasmic Reticulum Membrane]
4. LPA(i-20:0/0:0) + Lauroyl-CoA => Coenzyme A + PA(i-20:0/12:0); enzyme: 1-acyl-sn-glycerol-3-phosphate acyltransferase alpha (AGPAT1)
5. Water + PA(i-20:0/12:0) => DG(i-20:0/12:0/0:0) + Phosphate; enzyme: Lipin 1 (LPIN1)
6. DG(i-20:0/12:0/0:0) + Tridecanoyl-CoA => Coenzyme A + TG(i-20:0/12:0/13:0); enzyme: Diacylglycerol O-acyltransferase 1 (DGAT1)

Linked pathways
Glycolysis via Dihydroxyacetone phosphate

Proteins
Glycerol-3-phosphate dehydrogenase [NAD(+)], cytoplasmic (GPD1, Q5EA88); Dihydroxyacetone phosphate acyltransferase (GNPAT, A4IF87); Lipin 1 (LPIN1, E1BPE8); Diacylglycerol O-acyltransferase 1 (DGAT1, Q8MK44); 1-acyl-sn-glycerol-3-phosphate acyltransferase alpha (AGPAT1, Q95JH2)

Metabolites
Coenzyme A; DG(i-20:0/12:0/0:0); Dihydroxyacetone phosphate; Glycerol 3-phosphate; Hydrogen Ion; Isoeicosanoyl-CoA; LPA(i-20:0/0:0); Lauroyl-CoA; NAD; NADH; PA(i-20:0/12:0); Phosphate; TG(i-20:0/12:0/13:0); Tridecanoyl-CoA; Water

Summary
A triglyceride (TG, triacylglycerol, TAG, or triacylglyceride) is an ester derived from glycerol and three fatty acids. Triglycerides are the main constituents of body fat in humans and other animals, as well as vegetable fat. They are also present in the blood to enable the bidirectional transference of adipose fat and blood glucose from the liver, and are a major component of human skin oils (Wikipedia). De novo biosynthesis of triglycerides is also known as the phosphatidic acid pathway, and it is mainly associated with the liver and adipose tissue. All membrane-localized enzymes are coloured dark green in the image. First, dihydroxyacetone phosphate (or glycerone phosphate) from glycolysis is used by the cytosolic enzyme glycerol-3-phosphate dehydrogenase [NAD(+)] to synthesize sn-glycerol 3-phosphate. Second, the mitochondrial outer membrane enzyme glycerol-3-phosphate acyltransferase esterifies an acyl-group to the sn-1 position of sn-glycerol 3-phosphate to form 1-acyl-sn-glycerol 3-phosphate (lysophosphatidic acid or LPA). The next three steps are localized to the endoplasmic reticulum membrane. The enzyme 1-acyl-sn-glycerol-3-phosphate acyltransferase converts LPA into phosphatidic acid (1,2-diacyl-sn-glycerol 3-phosphate) by esterifying an acyl-group to the sn-2 position of the glycerol backbone. Next, magnesium-dependent phosphatidate phosphatase catalyzes the conversion of phosphatidic acid into diacylglycerol. Last, the enzyme diacylglycerol O-acyltransferase synthesizes triacylglycerol from diacylglycerol and a fatty acyl-CoA.

References
PMID 8944226